Reactions with no subsystem in Enterococcus faecalis B2488
Subsystem of AGORA2 Enterococcus faecalis B2488, a genome-scale metabolic model of Enterococcus faecalis B2488, version 2.01. It holds 11 reactions and 10 genes.

1. ATP synthase (four protons for one ATP), EC 3.6.3.14
   ADP [cytosol] + 4 H+ [extracellular space] + phosphate [cytosol] → ATP [cytosol] + H2O [cytosol] + 3 H+ [cytosol]
   Genes: unknown gene and S9W_RS16395 and unknown gene and S9W_RS16380 and S9W_RS16375 and S9W_RS16390 and unknown genes and S9W_RS16385

2. cytochrome oxidase bd (ubiquinol-8: 2 protons), EC 1.10.3.14
   2 H+ [cytosol] + 0.5 O2 [cytosol] + Ubiquinol-8 [cytosol] → H2O [cytosol] + 2 H+ [extracellular space] + Ubiquinone-8 [cytosol]
   Genes: 1157357.3.1968.peg or 1157357.3.1969_17.peg

3. frdo, EC 1.18.1.2
   Reduced ferredoxin + NADP+ → Oxidized ferredoxin + H+ + NADPH  (cytosol)

4. hydrogenase (ubiquinone-8: 2 protons), EC 1.12.99.6
   Hydrogen [cytosol] + 2 H+ [cytosol] + Ubiquinone-8 [cytosol] → 2 H+ [extracellular space] + Ubiquinol-8 [cytosol]
   Genes: unknown genes and S9W_RS14180 and unknown gene

5. NADH dehydrogenase (ubiquinone-8 ), EC 1.6.5.3
   H+ + NADH + Ubiquinone-8 → NAD+ + Ubiquinol-8  (cytosol)
   Genes: S9W_RS14150 or S9W_RS06235

6. cytochrome oxidase bd (menaquinol-8: 2 protons), EC 1.10.3.12
   2 H+ [cytosol] + Menaquinol 8 [cytosol] + 0.5 O2 [cytosol] → H2O [cytosol] + 2 H+ [extracellular space] + Menaquinone 8 [cytosol]
   Genes: 1157357.3.1968.peg or 1157357.3.1969_17.peg

7. NADH dehydrogenase (menaquinone-8 & 0 protons), EC 1.6.5.3
   H+ + Menaquinone 8 + NADH → Menaquinol 8 + NAD+  (cytosol)
   Genes: S9W_RS06235 or S9W_RS14150

8. Trimethylamine N-oxide reductase (menaquinol 8), EC 1.6.6.9
   H+ + Menaquinol 8 + Trimethylamine N-oxide → H2O + Menaquinone 8 + trimethylamine  (cytosol)

9. bio1
   0.0079397 10-Formyltetrahydrofolate + 0.0079397 2-Demethylmenaquinone 8 + 0.0079397 5-Methyltetrahydrofolate + 0.0079397 acyl carrier protein + 0.0018061 Peptidoglycan polymer (n subunits) + 0.0079397 Adenosylcobalamin + 0.0018061 Anteisoheptadecanoyllipoteichoic acid (n=24), linked, unsubstituted + 0.0018061 Anteisoheptadecanoyllipoteichoic acid (n=24), linked, N-acetyl-D-glucosamine + 0.0018061 Anteisoheptadecanoyllipoteichoic acid (n=24), linked, D-alanine substituted + 0.0018061 Anteisoheptadecanoyllipoteichoic acid (n=24), linked, glucose substituted + 0.26756 L-alanine + 0.0079397 S-Adenosyl-L-methionine + 0.1934 L-arginine + 0.14833 L-asparagine + 0.14833 L-aspartate + 41.2914 ATP + 0.0079397 calcium(2+) + 0.0079397 Chloride + 0.0085871 cardiolipin (tetraoctadecanoyl, n-C18:0) + 0.0085871 cardiolipin (14-methyl-hexadecanoyl, anteiso-C17) + 0.0085871 cardiolipin (15-methyl-hexadecanoyl, iso-C17) + 0.0079397 CoA + 0.0079397 Co2+ + 0.026124 CTP + 0.0079397 Cu2+ + 0.056954 L-cysteine + 0.016852 dATP + 0.010025 dCTP + 0.010025 dGTP + DNA replication + 0.016852 dTTP + 0.0079397 FAD + 0.0079397 Fe2+ + 0.0079397 Fe3+ + 0.261 L-glutamine + 0.261 L-glutamate + 0.40933 Glycine + 0.0018061 glycerol teichoic acid (n=45), linked, unsubstituted + 0.0018061 glycerol teichoic acid (n=45), linked, D-ala substituted + 0.0018061 glycerol teichoic acid (n=45), linked, glucose substituted + 0.0079397 Reduced glutathione + 0.042403 GTP + 41.257 H+ + 0.081948 L-histidine + 0.0018061 Isoheptadecanoyllipoteichoic acid (n=24), linked, unsubstituted + 0.0018061 Isoheptadecanoyllipoteichoic acid (n=24), linked, N-acetyl-D-glucosamine + 0.0018061 Isoheptadecanoyllipoteichoic acid (n=24), linked, D-alanine substituted + 0.0018061 Isoheptadecanoyllipoteichoic acid (n=24), linked, glucose substituted + 0.27043 L-isoleucine + 0.0079397 potassium + 0.34746 L-leucine + 0.3237 L-lysine + 0.1135 L-methionine + 0.0079397 magnesium + 0.0079397 Mn2+ + 0.0079397 Menaquinone 8 + 0.0079397 NAD+ + 0.0079397 NADP+ + 0.0085871 phosphatidylethanolamine (dioctadecanoyl, n-C18:0) + 0.0085871 Phosphatidylethanolamine (14-methyl-hexadecanoyl, anteiso-C17) + 0.0085871 Phosphatidylethanolamine (15-methyl-hexadecanoyl, iso-C17) + 0.0085871 Phosphatidylglycerol (dioctadecanoyl, n-C18:0) + 0.0085871 Phosphatidylglycerol (14-methyl-hexadecanoyl, anteiso-C17) + 0.0085871 Phosphatidylglycerol (15-methyl-hexadecanoyl, iso-C17) + 0.17619 L-phenylalanine + 0.0079397 Protoheme + 0.16103 L-proline + Protein biosynthesis + 0.0079397 Putrescine + 0.0079397 Pyridoxal 5-phosphate + 0.0079397 Ubiquinone-8 + 0.0079397 Riboflavin + RNA transcription + 0.21675 L-serine + 0.0079397 Siroheme + 0.0079397 sulfate + 0.0079397 Spermidine + 0.0018061 Stearoyllipoteichoic acid (n=24), linked, unsubstituted + 0.0018061 Stearoyllipoteichoic acid (n=24), linked, N-acetyl-D-glucosamine + 0.0018061 Stearoyllipoteichoic acid (n=24), linked, D-alanine substituted + 0.0018061 Stearoyllipoteichoic acid (n=24), linked, glucose substituted + 0.0018061 minor teichoic acid (acetylgalactosamine glucose phosphate, n=30) + 0.0079397 5,6,7,8-Tetrahydrofolate + 0.0079397 Thiamine diphosphate + 0.18684 L-threonine + 0.054496 L-tryptophan + 0.11104 L-tyrosine + 0.0018061 Undecaprenyl diphosphate + 0.028225 UTP + 0.30772 L-valine + 0.0079397 Zinc → 0.0072242 Peptidoglycan polymer (n-1 subunits) + 41.257 ADP + 0.0079397 apoprotein + Produced biomass + 0.0079397 Cobinamide + 0.0079397 5,6-Dimethylbenzimidazole + 45.354 H2O + 41.2491 phosphate + 0.1849 Diphosphate  (cytosol)

10. NADH dehydrogenase (demethylmenaquinone-8 & 0 protons), EC 1.6.5.3
   2-Demethylmenaquinone 8 + H+ + NADH → 2-Demethylmenaquinol 8 + NAD+  (cytosol)
   Genes: S9W_RS06235 or S9W_RS14150

11. Trimethylamine N-oxide reductase (demethylmenaquinol 8), EC 1.6.6.9
   2-Demethylmenaquinol 8 + H+ + Trimethylamine N-oxide → 2-Demethylmenaquinone 8 + H2O + trimethylamine  (cytosol)